iEco1345_Sakai (brunopalau/BIO334): Amino acid metabolism
Organism: an organism or community that the file does not name
4 reactions and 6 genes.

reaction | equation | compartment | EC | gene rule | PMID
r_FMETDF: formylmethionine deformylase | Unnamed3 + H2O → Formate + L-Methionine | cytosol | - | ECs4152 | -
r_LYSAM: lysine 2,3-aminomutase | L-Lysine ⇌ Unnamed1 | cytosol | - | ECs5127 | -
r_SELRED: selenate reductase | selenate + H+ → selenite + H2O | cytosol | - | ECs3751 and ECs3753 and ECs3754 | -
r_UNK4: 2-keto-4-methylthiobutyrate transamination | H+ + Nicotinamide adenine dinucleotide - reduced + L-Glutamine + 2-keto-4-methylthiobutyrate → L-Glutamate + Nicotinamide adenine dinucleotide + L-Methionine | cytosol | - | ECs3259 | -